One subsystem of Male whole body metabolic reconstruction, Harvey. (Digital-Metabolic-Twin-Centre/gpuGEM), a genome-scale metabolic model of Homo sapiens: 47122 reactions and 439 genes (part 79 of 230).
The model file names no subsystems; reactions are grouped by the subsystem or pathway that their identifiers have in BiGG, VMH, KEGG or MetaCyc, so a group may be only a fragment of its pathway.

reaction | equation | compartment | EC | gene rule | PMID
Scord_C05957td | Scord_C05957 [cytosol] ⇌ Scord_C05957 [extracellular space] | several | - | - | -
Scord_EX_C05957(e)_[csf] | Scord_C05957 [extracellular space] ⇌ C05957 [csf] | several | - | - | -
BBB_C05957[CSF]exp | C05957 [csf] → C05957 [bc] | several | - | - | -
Scord_L_LACtcm | Scord_lac_L [cytosol] → Scord_lac_L [mitochondrion] | several | - | AQP9 | -
Scord_PCRNte | Scord_na1 [cytosol] + Scord_pcrn [cytosol] → Scord_na1 [extracellular space] + Scord_pcrn [extracellular space] | several | - | SLC22A5 | -
Scord_LEUt4 | Scord_na1 [extracellular space] + Scord_leu_L [extracellular space] → Scord_na1 [cytosol] + Scord_leu_L [cytosol] | several | - | SLC38A1 or SLC7A3 or SLC3A2 or SLC7A2 or SLC7A1 or SLC6A14 or SLC38A4 or (SLC6A19 and CLTRN) or (SLC6A19 and ACE2) | -
Scord_r1590 | Scord_ser_L [extracellular space] + Scord_leu_L [cytosol] ⇌ Scord_ser_L [cytosol] + Scord_leu_L [extracellular space] | several | - | SLC7A5 | -
Scord_r1628 | Scord_leu_L [cytosol] + Scord_tyr_L [extracellular space] ⇌ Scord_tyr_L [cytosol] + Scord_leu_L [extracellular space] | several | - | SLC7A5 | -
Scord_LEUtec | Scord_leu_L [extracellular space] ⇌ Scord_leu_L [cytosol] | several | - | SLC43A1 or SLC43A2 | -
Scord_TYRt | Scord_tyr_L [extracellular space] ⇌ Scord_tyr_L [cytosol] | several | - | SLC16A10 | -
Scord_r2526 | Scord_ser_L [extracellular space] ⇌ Scord_ser_L [cytosol] | several | - | SLC43A1 | -
Scord_LCYSTt | 2 Scord_na1 [extracellular space] + Scord_cl [extracellular space] + Scord_Lcyst [extracellular space] ⇌ Scord_Lcyst [cytosol] + 2 Scord_na1 [cytosol] + Scord_cl [cytosol] | several | - | - | -
Scord_CE4970te | 3 Scord_na1 [cytosol] + Scord_cl [cytosol] + Scord_CE4970 [cytosol] ⇌ 3 Scord_na1 [extracellular space] + Scord_cl [extracellular space] + Scord_CE4970 [extracellular space] | several | - | SLC6A5 | -
Scord_CE2026te | 3 Scord_na1 [cytosol] + Scord_cl [cytosol] + Scord_CE2026 [cytosol] ⇌ 3 Scord_na1 [extracellular space] + Scord_cl [extracellular space] + Scord_CE2026 [extracellular space] | several | - | SLC6A5 | -
Scord_CE4968te | 3 Scord_na1 [cytosol] + Scord_cl [cytosol] + Scord_CE4968 [cytosol] ⇌ 3 Scord_na1 [extracellular space] + Scord_cl [extracellular space] + Scord_CE4968 [extracellular space] | several | - | SLC6A5 | -
Scord_CLHCO3tex2 | Scord_hco3 [cytosol] + 2 Scord_cl [extracellular space] → Scord_hco3 [extracellular space] + 2 Scord_cl [cytosol] | several | - | SLC26A6 or SLC26A6 or SLC26A6 | -
Scord_NKCCt | Scord_na1 [extracellular space] + Scord_k [extracellular space] + 2 Scord_cl [extracellular space] ⇌ Scord_na1 [cytosol] + Scord_k [cytosol] + 2 Scord_cl [cytosol] | several | - | SLC12A1 or SLC12A2 | -
Scord_HMR_3951 | Scord_na1 [cytosol] + Scord_so3 [cytosol] ⇌ Scord_na1 [extracellular space] + Scord_so3 [extracellular space] | several | - | - | -
Scord_METt4 | Scord_na1 [extracellular space] + Scord_met_L [extracellular space] → Scord_na1 [cytosol] + Scord_met_L [cytosol] | several | - | SLC38A1 or SLC6A14 or SLC38A2 or SLC22A5 or (SLC6A19 and CLTRN) or (SLC6A19 and ACE2) | -
Scord_r1597 | Scord_trp_L [cytosol] + Scord_met_L [extracellular space] ⇌ Scord_met_L [cytosol] + Scord_trp_L [extracellular space] | several | - | SLC7A5 | -
Scord_r1996 | Scord_lys_L [extracellular space] + Scord_met_L [cytosol] → Scord_lys_L [cytosol] + Scord_met_L [extracellular space] | several | - | SLC7A9 | -
Scord_METtec | Scord_met_L [extracellular space] ⇌ Scord_met_L [cytosol] | several | - | SLC43A1 or SLC43A2 | -
Scord_r2012 | Scord_arg_L [extracellular space] + Scord_met_L [cytosol] → Scord_arg_L [cytosol] + Scord_met_L [extracellular space] | several | - | SLC7A9 | -
Scord_r1610 | Scord_cys_L [cytosol] + Scord_trp_L [extracellular space] ⇌ Scord_trp_L [cytosol] + Scord_cys_L [extracellular space] | several | - | SLC7A5 | -
Scord_CYStec | Scord_cys_L [extracellular space] ⇌ Scord_cys_L [cytosol] | several | - | SLC43A2 | -
Scord_r2016 | Scord_cys_L [cytosol] + Scord_arg_L [extracellular space] → Scord_arg_L [cytosol] + Scord_cys_L [extracellular space] | several | - | SLC7A9 | -
Scord_TRPt | Scord_trp_L [extracellular space] ⇌ Scord_trp_L [cytosol] | several | - | SLC6A14 or (SLC6A19 and CLTRN) or (SLC6A19 and ACE2) | -
Scord_FATP5t | Scord_na1 [cytosol] + Scord_arachd [cytosol] ⇌ Scord_na1 [extracellular space] + Scord_arachd [extracellular space] | several | - | SLC27A5 | -
Scord_r2313 | Scord_hco3 [cytosol] + Scord_arachd [extracellular space] + Scord_gthrd [cytosol] ⇌ Scord_hco3 [extracellular space] + Scord_arachd [cytosol] + Scord_gthrd [extracellular space] | several | - | SLCO2A1 | -
Scord_r2497 | Scord_h2o [cytosol] + Scord_atp [cytosol] + Scord_arachd [cytosol] → Scord_h [cytosol] + Scord_adp [cytosol] + Scord_pi [cytosol] + Scord_arachd [compartment x] | several | - | ABCD1 | -
Scord_PHPYRte | Scord_h [extracellular space] + Scord_phpyr [extracellular space] ⇌ Scord_h [cytosol] + Scord_phpyr [cytosol] | several | - | SLC16A1 or SLC16A7 or SLC16A3 | -
Scord_FOLTle | Scord_h [extracellular space] + Scord_fol [extracellular space] ⇌ Scord_h [cytosol] + Scord_fol [cytosol] | several | - | SLC46A1 | -
Scord_FOLt2le | Scord_fol [extracellular space] + Scord_oh1 [cytosol] ⇌ Scord_fol [cytosol] + Scord_oh1 [extracellular space] | several | - | - | -
Scord_5MTHFt2le | Scord_5mthf [extracellular space] + Scord_oh1 [cytosol] ⇌ Scord_5mthf [cytosol] + Scord_oh1 [extracellular space] | several | - | - | -
Scord_5MTHFt | Scord_5mthf [extracellular space] ⇌ Scord_5mthf [cytosol] | several | - | FOLR1 or FOLR1 or FOLR1 or FOLR1 or FOLR3 or FOLR1 or FOLR1 | -
Scord_5MTHFt2 | Scord_h2o [cytosol] + Scord_5mthf [extracellular space] ⇌ Scord_h2o [extracellular space] + Scord_5mthf [cytosol] | several | - | SLC19A1 or SLC19A1 | -
Scord_UREAt5 | Scord_h2o [extracellular space] + Scord_urea [extracellular space] ⇌ Scord_h2o [cytosol] + Scord_urea [cytosol] | several | - | SLC5A1 | -
Scord_ESTRADIOLGLCt2 | Scord_h2o [cytosol] + Scord_atp [cytosol] + Scord_estradiolglc [cytosol] → Scord_h [cytosol] + Scord_adp [cytosol] + Scord_pi [cytosol] + Scord_estradiolglc [extracellular space] | several | - | ABCC4 | -
Scord_ESTRAABCtc | Scord_h2o [cytosol] + Scord_atp [cytosol] + Scord_estradiolglc [extracellular space] → Scord_h [cytosol] + Scord_adp [cytosol] + Scord_pi [cytosol] + Scord_estradiolglc [cytosol] | several | - | ABCA8 | -
Scord_SUCCt2m | Scord_pi [mitochondrion] + Scord_succ [cytosol] ⇌ Scord_pi [cytosol] + Scord_succ [mitochondrion] | several | - | SLC25A10 | -
Scord_r2521 | Scord_ppi [cytosol] + Scord_pi [endoplasmic reticulum] ⇌ Scord_pi [cytosol] + Scord_ppi [endoplasmic reticulum] | several | - | - | -
Scord_PPItr | Scord_ppi [cytosol] ⇌ Scord_ppi [endoplasmic reticulum] | several | - | - | -
Scord_r2375 | Scord_icit [mitochondrion] + Scord_succ [cytosol] ⇌ Scord_icit [cytosol] + Scord_succ [mitochondrion] | several | - | SLC25A1 | -
Scord_H2Oter | Scord_h2o [cytosol] ⇌ Scord_h2o [endoplasmic reticulum] | several | - | - | -
Scord_H2Otg | Scord_h2o [cytosol] ⇌ Scord_h2o [Golgi apparatus] | several | - | - | -
Scord_H2Otly | Scord_h2o [cytosol] ⇌ Scord_h2o [compartment l] | several | - | - | -
Scord_HKt | Scord_h2o [cytosol] + Scord_atp [cytosol] + Scord_k [extracellular space] → Scord_adp [cytosol] + Scord_pi [cytosol] + Scord_h [extracellular space] + Scord_k [cytosol] | several | - | ATP4A and ATP4B | -
Scord_EX_h(e)_[csf] | Scord_h [extracellular space] ⇌ H+ [csf] | several | - | - | -
Scord_PSFLIP | Scord_h2o [cytosol] + Scord_atp [cytosol] + Scord_ps_hs [extracellular space] → Scord_h [cytosol] + Scord_adp [cytosol] + Scord_pi [cytosol] + Scord_ps_hs [cytosol] | several | - | ATP8A1 or ATP10A | -
Scord_PSt3 | Scord_ps_hs [extracellular space] ⇌ Scord_ps_hs [cytosol] | several | - | - | -
Scord_DCSPTN1COAtxc | Scord_h2o [cytosol] + Scord_atp [cytosol] + Scord_dcsptn1coa [cytosol] → Scord_h [cytosol] + Scord_adp [cytosol] + Scord_pi [cytosol] + Scord_dcsptn1coa [compartment x] | several | - | ABCD1 and ABCD2 | -
Scord_DCSPTN1COAtx | Scord_dcsptn1coa [cytosol] ⇌ Scord_dcsptn1coa [compartment x] | several | - | - | -
Scord_VITEtl | Scord_h2o [cytosol] + Scord_atp [cytosol] + Scord_avite1 [cytosol] → Scord_h [cytosol] + Scord_adp [cytosol] + Scord_pi [cytosol] + Scord_avite1 [extracellular space] | several | - | ABCA1 | -
Scord_AVITE1t | Scord_avite1 [extracellular space] → Scord_avite1 [cytosol] | several | - | SCARB1 and NPC1L1 | -
Scord_7DHCHSTEROLt | Scord_h2o [cytosol] + Scord_atp [cytosol] + Scord_7dhchsterol [cytosol] → Scord_h [cytosol] + Scord_adp [cytosol] + Scord_pi [cytosol] + Scord_7dhchsterol [extracellular space] | several | - | - | -
Scord_7DHCHSTEROLtd | Scord_7dhchsterol [cytosol] ⇌ Scord_7dhchsterol [extracellular space] | several | - | - | -
Scord_CE2537ATP | Scord_h2o [cytosol] + Scord_atp [cytosol] + Scord_CE2537 [cytosol] → Scord_h [cytosol] + Scord_adp [cytosol] + Scord_pi [cytosol] + Scord_CE2537 [extracellular space] | several | - | - | -
Scord_CE2537ABCt | Scord_h2o [cytosol] + Scord_atp [cytosol] + Scord_CE2537 [extracellular space] → Scord_h [cytosol] + Scord_adp [cytosol] + Scord_pi [cytosol] + Scord_CE2537 [cytosol] | several | - | SLC27A1 or SLC27A2 or SLC27A3 or SLC27A4 or SLC27A5 or SLC27A6 | -
Scord_ESTRIOLATP | Scord_h2o [cytosol] + Scord_atp [cytosol] + Scord_estriol [cytosol] → Scord_h [cytosol] + Scord_adp [cytosol] + Scord_pi [cytosol] + Scord_estriol [extracellular space] | several | - | - | -
Scord_H2Ot | Scord_h2o [extracellular space] ⇌ Scord_h2o [cytosol] | several | - | - | -
Scord_EIC21114TRte | Scord_h2o [cytosol] + Scord_atp [cytosol] + Scord_eic21114tr [cytosol] → Scord_h [cytosol] + Scord_adp [cytosol] + Scord_pi [cytosol] + Scord_eic21114tr [extracellular space] | several | - | - | -
Scord_ANDRSTANDRtr | Scord_h2o [cytosol] + Scord_atp [cytosol] + Scord_andrstandn [endoplasmic reticulum] → Scord_h [cytosol] + Scord_adp [cytosol] + Scord_pi [cytosol] + Scord_andrstandn [cytosol] | several | - | - | -
Scord_CE5025t | Scord_h2o [cytosol] + Scord_atp [cytosol] + Scord_CE5025 [cytosol] → Scord_h [cytosol] + Scord_adp [cytosol] + Scord_pi [cytosol] + Scord_CE5025 [extracellular space] | several | - | RALBP1 or ABCC1 | -
Scord_H2Otm | Scord_h2o [cytosol] ⇌ Scord_h2o [mitochondrion] | several | - | AQP8 | -
Scord_CE2510t | Scord_h2o [cytosol] + Scord_atp [cytosol] + Scord_CE2510 [cytosol] → Scord_h [cytosol] + Scord_adp [cytosol] + Scord_pi [cytosol] + Scord_CE2510 [extracellular space] | several | - | - | -
Scord_CE2510ABCt | Scord_h2o [cytosol] + Scord_atp [cytosol] + Scord_CE2510 [extracellular space] → Scord_h [cytosol] + Scord_adp [cytosol] + Scord_pi [cytosol] + Scord_CE2510 [cytosol] | several | - | SLC27A1 or SLC27A2 or SLC27A3 or SLC27A4 or SLC27A5 or SLC27A6 | -
Scord_TTDCEAATP | Scord_h2o [cytosol] + Scord_atp [cytosol] + Scord_ttdcea [cytosol] → Scord_h [cytosol] + Scord_adp [cytosol] + Scord_pi [cytosol] + Scord_ttdcea [extracellular space] | several | - | - | -
Scord_TTDCEAt | Scord_ttdcea [cytosol] ⇌ Scord_ttdcea [extracellular space] | several | - | - | -
Scord_CE5026t | Scord_h2o [cytosol] + Scord_atp [cytosol] + Scord_CE5026 [cytosol] → Scord_h [cytosol] + Scord_adp [cytosol] + Scord_pi [cytosol] + Scord_CE5026 [extracellular space] | several | - | RALBP1 or ABCC1 | -
Scord_EX_CE5026(e)_[csf] | Scord_CE5026 [extracellular space] ⇌ CE5026 [csf] | several | - | - | -
BBB_CE5026[CSF]exp | CE5026 [csf] → CE5026 [bc] | several | - | - | -
Scord_UREAt | Scord_urea [extracellular space] ⇌ Scord_urea [cytosol] | several | - | SLC5A1 | -
Scord_EX_h2o(e)_[csf] | Scord_h2o [extracellular space] ⇌ H2O [csf] | several | - | - | -
Scord_T4HCINNMte | Scord_T4hcinnm [cytosol] + Scord_oh1 [extracellular space] ⇌ Scord_oh1 [cytosol] + Scord_T4hcinnm [extracellular space] | several | - | SLC22A11 | -
Scord_MLTHFte2 | Scord_oh1 [cytosol] + Scord_mlthf [extracellular space] ⇌ Scord_mlthf [cytosol] + Scord_oh1 [extracellular space] | several | - | SLC19A1 or SLC19A1 | -
Scord_MLTHFtm | Scord_mlthf [cytosol] ⇌ Scord_mlthf [mitochondrion] | several | - | - | -
Scord_r2202 | Scord_hco3 [cytosol] + Scord_bilglcur [extracellular space] + Scord_gthrd [cytosol] ⇌ Scord_hco3 [extracellular space] + Scord_bilglcur [cytosol] + Scord_gthrd [extracellular space] | several | - | SLCO1B1 | -
Scord_BILGLCURtr | Scord_bilglcur [cytosol] ⇌ Scord_bilglcur [endoplasmic reticulum] | several | - | - | -
Scord_r2353 | Scord_bilglcur [extracellular space] ⇌ Scord_bilglcur [cytosol] | several | - | SLC22A10 | -
Scord_r2316 | Scord_hco3 [cytosol] + Scord_gthrd [cytosol] + Scord_leuktrA4 [extracellular space] ⇌ Scord_hco3 [extracellular space] + Scord_leuktrA4 [cytosol] + Scord_gthrd [extracellular space] | several | - | SLCO2A1 | -
Scord_r2317 | Scord_hco3 [cytosol] + Scord_gthrd [cytosol] + Scord_leuktrB4 [extracellular space] ⇌ Scord_hco3 [extracellular space] + Scord_gthrd [extracellular space] + Scord_leuktrB4 [cytosol] | several | - | SLCO2A1 | -
Scord_TRIODTHYt | Scord_hco3 [cytosol] + Scord_triodthy [extracellular space] ⇌ Scord_hco3 [extracellular space] + Scord_triodthy [cytosol] | several | - | SLCO1B3 or SLCO4A1 or SLCO1B1 or SLCO1A2 or SLCO1C1 | -
Scord_HC00319t2 | Scord_hco3 [extracellular space] + Scord_HC00319 [cytosol] ⇌ Scord_hco3 [cytosol] + Scord_HC00319 [extracellular space] | several | - | - | -
Scord_HMR_7903 | Scord_HC00319 [cytosol] ⇌ Scord_HC00319 [extracellular space] | several | - | - | -
Scord_EX_HC00319(e)_[csf] | Scord_HC00319 [extracellular space] ⇌ HC00319 [csf] | several | - | - | -
BBB_HC00319[CSF]exp | HC00319 [csf] → HC00319 [bc] | several | - | - | -
Kidney_EX_HC00319(e)_[bc] | HC00319 [bc] → Kidney_HC00319 [extracellular space] | several | - | - | -
Kidney_EX_HC00319(e)_[bcK] | Kidney_HC00319 [extracellular space] → Kidney_HC00319 [bcK] | several | - | - | -
Kidney_EX_HC00319[bcK]_[bc] | Kidney_HC00319 [bcK] → HC00319 [bc] | several | - | - | -
Kidney_EX_HC00319(e)_[u] | Kidney_HC00319 [extracellular space] → HC00319 [compartment u] | several | - | - | -
Scord_TRIODTHYt2 | Scord_triodthy [extracellular space] ⇌ Scord_triodthy [cytosol] | several | - | SLC16A2 | -
Scord_LEUKTRA4tr | Scord_leuktrA4 [cytosol] ⇌ Scord_leuktrA4 [endoplasmic reticulum] | several | - | - | -
Scord_LEUKTRA4t | Scord_leuktrA4 [extracellular space] ⇌ Scord_leuktrA4 [cytosol] | several | - | SLC22A10 | -
Scord_PHEt4 | Scord_na1 [extracellular space] + Scord_phe_L [extracellular space] → Scord_na1 [cytosol] + Scord_phe_L [cytosol] | several | - | (SLC38A2) or (SLC7A3) or (SLC6A14) or (SLC7A2) or (SLC38A1) or (SLC7A1) or (SLC38A4) or ((SLC6A19) and (CLTRN or ACE2)) | -
Scord_PYRSMCT1 | Scord_na1 [extracellular space] + Scord_pyr [extracellular space] ⇌ Scord_pyr [cytosol] + Scord_na1 [cytosol] | several | - | SLC5A8 | -
Scord_BILIVERDt | Scord_na1 [cytosol] + Scord_biliverd [cytosol] ⇌ Scord_na1 [extracellular space] + Scord_biliverd [extracellular space] | several | - | - | -
Scord_EX_biliverd(e)_[csf] | Scord_biliverd [extracellular space] ⇌ biliverd [csf] | several | - | - | -
BBB_BILIVERD[CSF]exp | biliverd [csf] → biliverd [bc] | several | - | - | -
Scord_PROt4 | Scord_na1 [extracellular space] + Scord_pro_L [extracellular space] → Scord_na1 [cytosol] + Scord_pro_L [cytosol] | several | - | SLC38A4 or SLC38A1 or SLC38A2 or (SLC6A19 and CLTRN) or (SLC6A19 and ACE2) | -
Scord_r2018 | Scord_arg_L [extracellular space] + Scord_pro_L [cytosol] → Scord_arg_L [cytosol] + Scord_pro_L [extracellular space] | several | - | SLC7A9 | -
Scord_PROPAT4te | Scord_pro_L [extracellular space] ⇌ Scord_pro_L [cytosol] | several | - | SLC36A4 | -
Scord_ASPPROASCT1 | Scord_na1 [extracellular space] + Scord_pro_L [cytosol] + Scord_asp_L [extracellular space] → Scord_na1 [cytosol] + Scord_asp_L [cytosol] + Scord_pro_L [extracellular space] | several | - | SLC1A4 | -
Scord_ASPte | Scord_asp_L [extracellular space] ⇌ Scord_asp_L [cytosol] | several | - | - | -
Scord_SERt4 | Scord_na1 [extracellular space] + Scord_ser_L [extracellular space] → Scord_na1 [cytosol] + Scord_ser_L [cytosol] | several | - | SLC38A1 or SLC6A14 or SLC38A2 or SLC38A4 or (SLC6A19 and CLTRN) or (SLC6A19 and ACE2) | -
Scord_SELMETHte | Scord_na1 [extracellular space] + Scord_selmeth [extracellular space] → Scord_na1 [cytosol] + Scord_selmeth [cytosol] | several | - | SLC38A1 or SLC6A14 or SLC38A2 or SLC22A5 or (SLC6A19 and CLTRN) or (SLC6A19 and ACE2) | -
Scord_SELMETHt2e | Scord_selmeth [extracellular space] ⇌ Scord_selmeth [cytosol] | several | - | - | -
Scord_EX_na1(e)_[csf] | Scord_na1 [extracellular space] ⇌ Sodium [csf] | several | - | - | -
Scord_PHEtec | Scord_phe_L [extracellular space] ⇌ Scord_phe_L [cytosol] | several | - | SLC16A10 or SLC43A2 or SLC43A1 | -
Scord_r1998 | Scord_lys_L [extracellular space] + Scord_phe_L [cytosol] → Scord_lys_L [cytosol] + Scord_phe_L [extracellular space] | several | - | SLC7A9 | -
Scord_LKYNRtr2 | Scord_phe_L [cytosol] + Scord_Lkynr [extracellular space] ⇌ Scord_Lkynr [cytosol] + Scord_phe_L [extracellular space] | several | - | SLC7A8 | -
Scord_LKYNRtr | Scord_Lkynr [extracellular space] ⇌ Scord_Lkynr [cytosol] | several | - | SLC43A1 or SLC43A2 | -
Scord_r2014 | Scord_arg_L [extracellular space] + Scord_phe_L [cytosol] → Scord_arg_L [cytosol] + Scord_phe_L [extracellular space] | several | - | SLC7A9 | -
Scord_HC00900t1 | Scord_HC00900 [cytosol] + Scord_so3 [extracellular space] ⇌ Scord_so3 [cytosol] + Scord_HC00900 [extracellular space] | several | - | - | -
Scord_HC00900t2 | Scord_so4 [extracellular space] + Scord_HC00900 [cytosol] ⇌ Scord_so4 [cytosol] + Scord_HC00900 [extracellular space] | several | - | - | -
Scord_SO4tl | Scord_so4 [compartment l] ⇌ Scord_so4 [cytosol] | several | - | - | -
Scord_QULNtr | Scord_quln [cytosol] + Scord_so4 [extracellular space] ⇌ Scord_so4 [cytosol] + Scord_quln [extracellular space] | several | - | SLC22A6 | -
Scord_EX_quln(e)_[csf] | Scord_quln [extracellular space] ⇌ quln [csf] | several | - | - | -
Brain_EX_quln(e)_[csf] | Brain_quln [extracellular space] ⇌ quln [csf] | several | - | - | -
BBB_QULN[CSF]exp | quln [csf] → quln [bc] | several | - | - | -
Kidney_EX_quln(e)_[bc] | quln [bc] → Kidney_quln [extracellular space] | several | - | - | -
Kidney_EX_quln(e)_[u] | Kidney_quln [extracellular space] → quln [compartment u] | several | - | - | -
Kidney_EX_quln(e)_[bcK] | Kidney_quln [extracellular space] → Kidney_quln [bcK] | several | - | - | -
Kidney_EX_quln[bcK]_[bc] | Kidney_quln [bcK] → quln [bc] | several | - | - | -
BBB_QULN[CSF]upt | quln [bc] → quln [csf] | several | - | - | -
Prostate_EX_quln(e)_[bc] | Prostate_quln [extracellular space] ⇌ quln [bc] | several | - | - | -
Spleen_EX_quln(e)_[bc] | Spleen_quln [extracellular space] ⇌ quln [bc] | several | - | - | -
Testis_EX_quln(e)_[bc] | Testis_quln [extracellular space] ⇌ quln [bc] | several | - | - | -
Scord_EX_so3(e)_[csf] | Scord_so3 [extracellular space] ⇌ so3 [csf] | several | - | - | -
BBB_SO3[CSF]exp | so3 [csf] → so3 [bc] | several | - | - | -
Liver_EX_so3(e)_[bc] | Liver_so3 [extracellular space] ⇌ so3 [bc] | several | - | - | -
Gall_EX_so3(e)_[bc] | so3 [bc] → Gall_so3 [extracellular space] | several | - | - | -
Pancreas_EX_so3(e)_[bc] | so3 [bc] → Pancreas_so3 [extracellular space] | several | - | - | -
Lung_EX_so3(e)_[bc] | Lung_so3 [extracellular space] ⇌ so3 [bc] | several | - | - | -
Muscle_EX_so3(e)_[bc] | Muscle_so3 [extracellular space] ⇌ so3 [bc] | several | - | - | -
Skin_EX_so3(e)_[bc] | Skin_so3 [extracellular space] ⇌ so3 [bc] | several | - | - | -
Adipocytes_EX_so3(e)_[bc] | Adipocytes_so3 [extracellular space] ⇌ so3 [bc] | several | - | - | -
Retina_EX_so3(e)_[bc] | Retina_so3 [extracellular space] ⇌ so3 [bc] | several | - | - | -
Agland_EX_so3(e)_[bc] | Agland_so3 [extracellular space] ⇌ so3 [bc] | several | - | - | -
Urinarybladder_EX_so3(e)_[bc] | Urinarybladder_so3 [extracellular space] ⇌ so3 [bc] | several | - | - | -
Thyroidgland_EX_so3(e)_[bc] | Thyroidgland_so3 [extracellular space] ⇌ so3 [bc] | several | - | - | -
Pthyroidgland_EX_so3(e)_[bc] | Pthyroidgland_so3 [extracellular space] ⇌ so3 [bc] | several | - | - | -
Stomach_EX_so3(e)_[bc] | Stomach_so3 [extracellular space] ⇌ so3 [bc] | several | - | - | -
Testis_EX_so3(e)_[bc] | Testis_so3 [extracellular space] ⇌ so3 [bc] | several | - | - | -
Prostate_EX_so3(e)_[bc] | Prostate_so3 [extracellular space] ⇌ so3 [bc] | several | - | - | -
Monocyte_EX_so3(e)_[bc] | Monocyte_so3 [extracellular space] ⇌ so3 [bc] | several | - | - | -
RBC_EX_so3(e)_[bc] | RBC_so3 [extracellular space] ⇌ so3 [bc] | several | - | - | -
Kidney_EX_so3(e)_[bc] | so3 [bc] → Kidney_so3 [extracellular space] | several | - | - | -
Kidney_EX_so3(e)_[bcK] | Kidney_so3 [extracellular space] → Kidney_so3 [bcK] | several | - | - | -
Kidney_EX_so3[bcK]_[bc] | Kidney_so3 [bcK] → so3 [bc] | several | - | - | -
BBB_SO3[CSF]upt | so3 [bc] → so3 [csf] | several | - | - | -
Spleen_EX_so3(e)_[bc] | Spleen_so3 [extracellular space] ⇌ so3 [bc] | several | - | - | -
Heart_EX_so3(e)_[bc] | Heart_so3 [extracellular space] ⇌ so3 [bc] | several | - | - | -
Kidney_EX_so3(e)_[u] | Kidney_so3 [extracellular space] → so3 [compartment u] | several | - | - | -
Scord_HMR_8670 | 2 Scord_cl [extracellular space] + Scord_for [cytosol] → 2 Scord_cl [cytosol] + Scord_for [extracellular space] | several | - | SLC26A6 | -
Scord_HIStiDF | Scord_his_L [extracellular space] ⇌ Scord_his_L [cytosol] | several | - | SLC38A4 | -
Scord_r2534 | Scord_thr_L [extracellular space] ⇌ Scord_thr_L [cytosol] | several | - | SLC43A1 | -
Scord_NH4tp | Scord_nh4 [cytosol] ⇌ Scord_nh4 [compartment x] | several | - | - | -
Scord_r0838 | Scord_nh4 [cytosol] ⇌ Scord_nh4 [mitochondrion] | several | - | - | -
Scord_NH4tb | Scord_nh4 [extracellular space] ⇌ Scord_nh4 [cytosol] | several | - | - | -
Scord_r2465 | Scord_zn2 [cytosol] → Scord_zn2 [extracellular space] | several | - | SLC30A1 | -
Scord_VALtec | Scord_val_L [extracellular space] ⇌ Scord_val_L [cytosol] | several | - | SLC43A1 or SLC43A2 | -
Scord_VALt5m | Scord_val_L [cytosol] ⇌ Scord_val_L [mitochondrion] | several | - | - | -
Scord_r0839 | Scord_orot [extracellular space] ⇌ Scord_orot [cytosol] | several | - | - | -
Scord_EX_pi(e)_[csf] | Scord_pi [extracellular space] ⇌ Phosphate [csf] | several | - | - | -
Scord_MAL_Lte | Scord_mal_L [extracellular space] ⇌ Scord_mal_L [cytosol] | several | - | - | -
Scord_MALOAtm | Scord_oaa [cytosol] + Scord_mal_L [mitochondrion] ⇌ Scord_mal_L [cytosol] + Scord_oaa [mitochondrion] | several | - | - | -
Scord_MAL_Ltx | Scord_mal_L [compartment x] ⇌ Scord_mal_L [cytosol] | several | - | - | -
Scord_r1116 | Scord_atp [cytosol] ⇌ Scord_atp [extracellular space] | several | - | - | -
Scord_DOCO13EFATP | Scord_atp [cytosol] + Scord_coa [cytosol] + Scord_doco13ac [extracellular space] → Scord_amp [cytosol] + Scord_ppi [cytosol] + Scord_doco13ecoa [cytosol] | several | - | SLC27A1 or SLC27A2 or SLC27A3 or SLC27A4 or SLC27A5 or SLC27A6 | -
Scord_PPItm | Scord_ppi [cytosol] ⇌ Scord_ppi [mitochondrion] | several | - | - | -
Scord_LINOFATPtc | Scord_atp [cytosol] + Scord_coa [cytosol] + Scord_lnlc [extracellular space] → Scord_amp [cytosol] + Scord_ppi [cytosol] + Scord_lnlccoa [cytosol] | several | - | SLC27A4 | -
Scord_PALFATPtc | Scord_atp [cytosol] + Scord_coa [cytosol] + Scord_hdca [extracellular space] → Scord_amp [cytosol] + Scord_ppi [cytosol] + Scord_pmtcoa [cytosol] | several | - | SLC27A4 | -
Scord_PMTCOAFABP1tc | 2 Scord_pmtcoa [cytosol] ⇌ 2 Scord_pmtcoa [endoplasmic reticulum] | several | - | FABP1 | -
Scord_DNDPt31m | Scord_atp [mitochondrion] + Scord_dcdp [cytosol] → Scord_atp [cytosol] + Scord_dcdp [mitochondrion] | several | - | SLC25A19 | -
Scord_DNDPt56m | Scord_atp [mitochondrion] + Scord_dctp [cytosol] → Scord_atp [cytosol] + Scord_dctp [mitochondrion] | several | - | SLC25A19 | -
Scord_DNDPt57m | Scord_atp [mitochondrion] + Scord_dgtp [cytosol] → Scord_atp [cytosol] + Scord_dgtp [mitochondrion] | several | - | SLC25A19 | -
Scord_O2Stm | Scord_o2s [cytosol] ⇌ Scord_o2s [mitochondrion] | several | - | - | -
Scord_DHORD9 | Scord_q10 [mitochondrion] + Scord_dhor_S [cytosol] → Scord_q10h2 [mitochondrion] + Scord_orot [cytosol] | several | - | DHODH | -
Scord_q10tm | Scord_q10 [cytosol] ⇌ Scord_q10 [mitochondrion] | several | - | - | -
Scord_r0205 | Scord_q10 [mitochondrion] + Scord_glyc3p [cytosol] → Scord_dhap [cytosol] + Scord_q10h2 [mitochondrion] | several | - | GPD2 | -
Scord_r1428 | Scord_dhap [cytosol] ⇌ Scord_dhap [compartment x] | several | - | - | -
BBB_GLC_D[CSF]exp | glc_D [csf] → glc_D [bc] | several | - | - | -
Lung_EX_glc_D(e)_[bc] | Lung_glc_D [extracellular space] ⇌ glc_D [bc] | several | - | - | -
Muscle_EX_glc_D(e)_[bc] | glc_D [bc] → Muscle_glc_D [extracellular space] | several | - | - | -
Muscle_GLCt1r | Muscle_glc_D [extracellular space] ⇌ Muscle_glc_D [cytosol] | several | - | SLC2A11 or SLC2A4 or SLC2A9 or SLC2A12 or SLC2A1 or SLC2A6 or SLC2A8 or SLC2A2 or SLC2A7 or SLC2A9 or SLC2A14 or SLC2A3 or SLC2A10 | -
Muscle_GLCt2_2 | 2 Muscle_h [extracellular space] + Muscle_glc_D [extracellular space] ⇌ 2 Muscle_h [cytosol] + Muscle_glc_D [cytosol] | several | - | SLC5A1 | -
Muscle_GLCter | Muscle_glc_D [cytosol] ⇌ Muscle_glc_D [endoplasmic reticulum] | several | - | - | -
Muscle_GLCt4 | Muscle_na1 [extracellular space] + Muscle_glc_D [extracellular space] ⇌ Muscle_na1 [cytosol] + Muscle_glc_D [cytosol] | several | - | SLC5A11 or SLC5A3 or SLC5A2 or SLC5A10 or SLC5A12 or SLC5A9 | -
Muscle_CAt7r | 3 Muscle_na1 [extracellular space] + Muscle_ca2 [cytosol] ⇌ 3 Muscle_na1 [cytosol] + Muscle_ca2 [extracellular space] | several | - | SLC8A3 or SLC8A3 or SLC8A3 or SLC8A1 or SLC8A3 or SLC8A3 or SLC8A2 or SLC8A3 | -
Muscle_NCNt | 4 Muscle_na1 [cytosol] + Muscle_nh4 [extracellular space] + Muscle_ca2 [extracellular space] ⇌ Muscle_nh4 [cytosol] + 4 Muscle_na1 [extracellular space] + Muscle_ca2 [cytosol] | several | - | SLC24A1 or SLC24A2 | -
Muscle_CAATPS | Muscle_h2o [cytosol] + Muscle_atp [cytosol] + Muscle_ca2 [cytosol] → Muscle_adp [cytosol] + Muscle_pi [cytosol] + Muscle_h [extracellular space] + Muscle_ca2 [extracellular space] | several | - | ATP2B3 or ATP2B2 or ATP2B1 or ATP2B4 | -
Muscle_ATPtm | Muscle_adp [cytosol] + Muscle_atp [mitochondrion] → Muscle_atp [cytosol] + Muscle_adp [mitochondrion] | several | - | SLC25A4 or SLC25A6 or SLC25A5 | -

Subsystem: Transport